Ubiquinone and other terpenoid-quinone biosynthesis in Escherichia coli TW10828
Subsystem of AGORA2 Escherichia coli TW10828, a genome-scale metabolic model of Escherichia coli TW10828, version 2.01. It holds 28 reactions and 17 genes.

reaction | equation | compartment | EC | gene rule | PMID
2OMMBOX: oxidoreductase | 2-Octaprenyl-3-methyl-6-methoxy-1,4-benzoquinone + NADPH + O2 => H2O + NADP+ + 2-Octaprenyl-3-methyl-5-hydroxy-6-methoxy-1,4-benzoquinone | cytosol | 1.14.13.- | 913089.3.3814_16.peg | -
DMQMT2: 3-demethylubiquinone-9 3-o-methyltransferase | S-Adenosyl-L-methionine + 2-Octaprenyl-3-methyl-5-hydroxy-6-methoxy-1,4-benzoquinone <=> S-Adenosyl-L-homocysteine + Ubiquinone-8 | cytosol | 2.1.1.64 | 913089.3.1890_11.peg or 913089.3.1890_11.peg | -
AMMQT72: S-adenosylmethione,2-demthylmenaquinone methyltransferase (menaquinone 7) | S-Adenosyl-L-homocysteine + Menaquinol 7 + NADP+ => 2-Demethylmenaquinone 7 + S-Adenosyl-L-methionine + NADPH | cytosol | - | - | -
DHNAOT7: 1,4-dihydroxy-2-naphthoate polyprenyltransferase | 2-Demethylmenaquinone 7 + CO2 + NADH + Diphosphate => 1,4-Dihydroxy-2-naphthoate + all-trans-Heptaprenyl diphosphate + NAD+ | cytosol | 2.5.1.74 | - | -
DHNAOT: 1,4-dihydroxy-2-naphthoate octaprenyltransferase | 1,4-Dihydroxy-2-naphthoate + all-trans-Octaprenyl diphosphate => 2-Demethylmenaquinone 8 + CO2 + H+ + Diphosphate | cytosol | - | 913089.3.4327.peg | -
AMMQT8r: S-adenosylmethione:2-demthylmenaquinone methyltransferase (menaquinone 8) | 2-Demethylmenaquinone 8 + S-Adenosyl-L-methionine <=> S-Adenosyl-L-homocysteine + H+ + Menaquinone 8 | cytosol | - | 913089.3.1665.peg | -
DHNAOT4: 1,4-dihydroxy-2-naphthoate octaprenyltransferase | 1,4-Dihydroxy-2-naphthoate + H+ + all-trans-Octaprenyl diphosphate => 2-Demethylmenaquinol 8 + CO2 + Diphosphate | cytosol | 2.5.1.74 | - | -
AMMQLT8: S-adenosylmethione:2-demthylmenaquinole methyltransferase (menaquinone 8) | 2-Demethylmenaquinol 8 + S-Adenosyl-L-methionine => S-Adenosyl-L-homocysteine + H+ + Menaquinol 8 | cytosol | 2.1.1.163 | - | -
DMQMT: 3-Dimethylubiquinonol 3-methyltransferase | 2-Octaprenyl-3-methyl-5-hydroxy-6-methoxy-1,4-benzoquinol + S-Adenosyl-L-methionine => S-Adenosyl-L-homocysteine + H+ + Ubiquinol-8 | cytosol | 2.1.1.64 | - | -
OHPHM: 2-octaprenyl-6-hydroxyphenol methylase | 2-Octaprenyl-6-hydroxyphenol + S-Adenosyl-L-methionine => 2-Octaprenyl-6-methoxyphenol + S-Adenosyl-L-homocysteine + H+ | cytosol | 2.1.1.222, 2.1.1.64 | 913089.3.1890_11.peg or 913089.3.1890_11.peg | -
2OMPHH: 2-octaprenyl-6-methoxyphenol hydroxylase | 2-Octaprenyl-6-methoxyphenol + O2 => 2-Octaprenyl-6-methoxy-1,4-benzoquinone + H2O | cytosol | 1.14.13.- | 913089.3.3579.peg | -
OMPHHX3: 2-octaprenyl-6-methoxyphenol hydroxylase (anaerobic) | 2-Octaprenyl-6-methoxyphenol + 2 ATP + 3 H2O + NAD+ => 2-Octaprenyl-6-methoxy-1,4-benzoquinol + 2 ADP + 3 H+ + NADH + 2 phosphate | cytosol | 1.14.13.- | - | -
OMBZLM: 2-Octaprenyl-6-methoxy-benzoquinol methylase | 2-Octaprenyl-6-methoxy-1,4-benzoquinol + S-Adenosyl-L-methionine => 2-Octaprenyl-3-methyl-6-methoxy- 1,4-benzoquinol + S-Adenosyl-L-homocysteine + H+ | cytosol | 2.1.1.201 | - | -
OMMBLHX3: 2-Octaprenyl-3-methyl-6-methoxy-1,4-benzoquinol hydroxylase (anaerobic) | 2-Octaprenyl-3-methyl-6-methoxy- 1,4-benzoquinol + 2 ATP + 3 H2O + NAD+ => 2-Octaprenyl-3-methyl-5-hydroxy-6-methoxy-1,4-benzoquinol + 2 ADP + 3 H+ + NADH + 2 phosphate | cytosol | 1.14.13.- | - | -
CHRPL: Chorismate pyruvate lyase | chorismate => 4-hydroxybenzoate + Pyruvate | cytosol | 4.1.3.40 | 913089.3.1715_1.peg | -
HBZOPT: Hydroxybenzoate octaprenyltransferase | 4-hydroxybenzoate + all-trans-Octaprenyl diphosphate => 3-Octaprenyl-4-hydroxybenzoate + Diphosphate | cytosol | 2.5.1.39 | 913089.3.1716_4.peg | -
OPHBDC: Octaprenyl-hydroxybenzoate decarboxylase | 3-Octaprenyl-4-hydroxybenzoate + H+ => 2-Octaprenylphenol + CO2 | cytosol | 4.1.1.- | 913089.3.1673_6.peg | -
NOPHMO: R04987 | 2-Octaprenylphenol + H+ + NADPH + O2 => 2-Octaprenyl-6-hydroxyphenol + H2O + NADP+ | cytosol | 1.14.13.- | 913089.3.3580.peg | -
OPHHX3: 2-Octaprenylphenol hydroxylase (anaerobic) | 2-Octaprenylphenol + 2 ATP + 3 H2O + NAD+ => 2-Octaprenyl-6-hydroxyphenol + 2 ADP + 3 H+ + NADH + 2 phosphate | cytosol | - | - | -
2S6HCC: 2 succinyl 6 hydroxy 2 4 cyclohexadiene 1 carboxylate synthase | 2-Oxoglutarate + H+ + Isochorismate <=> 2-Succinyl-6-hydroxy-2,4-cyclohexadiene-1-carboxylate + CO2 + Pyruvate | cytosol | 4.2.99.20, 2.2.1.9 | - | -
SUCBZS: O-succinylbenzoate-CoA synthase | 2-Succinyl-6-hydroxy-2,4-cyclohexadiene-1-carboxylate => H2O + o-Succinylbenzoate | cytosol | 4.2.1.- | 913089.3.1918.peg | -
SUCBZL: o-succinylbenzoate-CoA ligase | ATP + CoA + o-Succinylbenzoate => AMP + Diphosphate + O-Succinylbenzoyl-CoA | cytosol | 6.2.1.26 | 913089.3.1917.peg | -
DHNAS: 1,4-dihydroxy-2-naphthoyl-CoA synthase | H+ + O-Succinylbenzoyl-CoA => 1,4-Dihydroxy-2-naphthoyl-CoA + H2O | cytosol | - | TW10828_RS0109775 | -
NCOAH: 1,4-dihydroxy-2-naphthoyl-CoA hydrolase | 1,4-Dihydroxy-2-naphthoyl-CoA + H2O => CoA + 1,4-Dihydroxy-2-naphthoate + H+ | cytosol | - | 913089.3.2885.peg | -
NPHS: naphthoate synthase | O-Succinylbenzoyl-CoA => CoA + 1,4-Dihydroxy-2-naphthoate | cytosol | 4.1.3.36 | 913089.3.1919.peg | -
ICHORS: isochorismate synthase | chorismate <=> Isochorismate | cytosol | 5.4.99.6 | 913089.3.1922.peg | -
SEPHCHS: 2-succinyl-5-enolpyruvyl-6-hydroxy-3-cyclohexene-1-carboxylic-acid synthase | 2-Oxoglutarate + H+ + Isochorismate => 2-Succinyl-5-enolpyruvyl-6-hydroxy-3-cyclohexene-1-carboxylate + CO2 | cytosol | 2.2.1.9 | 913089.3.1921.peg | -
SHCHCS3: 2-succinyl-6-hydroxy-2,4-cyclohexadiene-1-carboxylate synthase | 2-Succinyl-5-enolpyruvyl-6-hydroxy-3-cyclohexene-1-carboxylate => 2-Succinyl-6-hydroxy-2,4-cyclohexadiene-1-carboxylate + Pyruvate | cytosol | 4.2.99.20 | 913089.3.1920.peg | -